Fatty acid metabolism - Natronosporangium hydrolyticum
KEGG pathway nhy01212
Organism: Natronosporangium hydrolyticum (Prokaryotes > Bacteria > Actinomycetota > Natronosporangium)
Derived from the reference map by orthology, which does not show that the pathway is active here.
Only part of this genome's gene assignments is listed here.
Class: Pathway map

## Fatty acid biosynthesis, initiation (module M00082, complete in this genome)
1. Acetyl-CoA => Malonyl-CoA. ATP + Acetyl-CoA + HCO3- <=> ADP + Orthophosphate + Malonyl-CoA (R00742, EC 6.4.1.2). Catalysed by acetyl-CoA carboxylase, biotin carboxylase subunit: JQS43_08670; acetyl-CoA carboxylase biotin carboxyl carrier protein: accB (JQS43_08665); acetyl-CoA/propionyl-CoA/long-chain acyl-CoA carboxylase, biotin carboxylase, biotin carboxyl carrier protein: JQS43_02545, JQS43_06245; acetyl-CoA/propionyl-CoA carboxylase carboxyl transferase subunit: JQS43_17070.
2. Malonyl-CoA => Malonyl-[acyl-carrier protein]. Malonyl-CoA + Acyl-carrier protein <=> CoA + Malonyl-[acyl-carrier protein] (R01626, EC 2.3.1.39). Catalysed by [acyl-carrier-protein] S-malonyltransferase: JQS43_06715, JQS43_17050.
3. From the substrate of step 1: Acetyl-CoA => Acetyl-[acyl-carrier protein]. Reaction R01624.
4. Acetyl-[acyl-carrier protein] + Malonyl-[acyl-carrier protein] => Acetoacetyl-[acp]. Acetyl-[acyl-carrier protein] + Malonyl-[acyl-carrier protein] <=> Acetoacetyl-[acp] + CO2 + Acyl-carrier protein (R04355, EC 2.3.1.179). Catalysed by 3-oxoacyl-[acyl-carrier-protein] synthase II: JQS43_11155, JQS43_17065, JQS43_19225.
  Alternative to steps 3-4: Acetyl-CoA + Malonyl-[acyl-carrier protein] => Acetoacetyl-[acp]. Acetyl-CoA + Malonyl-[acyl-carrier protein] <=> Acetoacetyl-[acp] + CoA + CO2 (R10707, EC 2.3.1.180). Catalysed by 3-oxoacyl-[acyl-carrier-protein] synthase III: JQS43_03225, JQS43_11130, JQS43_17055.

## beta-Oxidation (module M00087, partly present)
1. Palmitoyl-CoA => trans-Hexadec-2-enoyl-CoA. Palmitoyl-CoA + FAD <=> trans-Hexadec-2-enoyl-CoA + FADH2 (R01279, EC 1.3.8.7, 1.3.8.8). Catalysed by acyl-CoA dehydrogenase: JQS43_19365; long-chain-acyl-CoA dehydrogenase: JQS43_25145.
2. trans-Hexadec-2-enoyl-CoA <=> (S)-3-Hydroxyhexadecanoyl-CoA. (S)-3-Hydroxyhexadecanoyl-CoA <=> trans-Hexadec-2-enoyl-CoA + H2O (R04738, EC 4.2.1.17). Catalysed by enoyl-CoA hydratase: JQS43_06445, JQS43_09110.
3. (S)-3-Hydroxyhexadecanoyl-CoA <=> 3-Oxopalmitoyl-CoA. Reaction R04737.
4. 3-Oxopalmitoyl-CoA <=> Tetradecanoyl-CoA + Acetyl-CoA. Tetradecanoyl-CoA + Acetyl-CoA <=> CoA + 3-Oxopalmitoyl-CoA (R03991, EC 2.3.1.16). Catalysed by acetyl-CoA acyltransferase: JQS43_07560, JQS43_25610.
5. Tetradecanoyl-CoA => trans-Tetradec-2-enoyl-CoA. Tetradecanoyl-CoA + FAD <=> trans-Tetradec-2-enoyl-CoA + FADH2 (R03990, EC 1.3.8.7, 1.3.8.8). Catalysed by acyl-CoA dehydrogenase: JQS43_19365; long-chain-acyl-CoA dehydrogenase: JQS43_25145.
6. trans-Tetradec-2-enoyl-CoA <=> (S)-3-Hydroxytetradecanoyl-CoA. (S)-3-Hydroxytetradecanoyl-CoA <=> trans-Tetradec-2-enoyl-CoA + H2O (R04740, EC 4.2.1.17). Catalysed by enoyl-CoA hydratase: JQS43_06445, JQS43_09110.
7. (S)-3-Hydroxytetradecanoyl-CoA <=> 3-Oxotetradecanoyl-CoA. Reaction R04739.
8. 3-Oxotetradecanoyl-CoA <=> Lauroyl-CoA + Acetyl-CoA. Lauroyl-CoA + Acetyl-CoA <=> CoA + 3-Oxotetradecanoyl-CoA (R03858, EC 2.3.1.16). Catalysed by acetyl-CoA acyltransferase: JQS43_07560, JQS43_25610.
9. Lauroyl-CoA => 2-trans-Dodecenoyl-CoA. Lauroyl-CoA + FAD <=> 2-trans-Dodecenoyl-CoA + FADH2 (R03857, EC 1.3.8.7, 1.3.8.8). Catalysed by acyl-CoA dehydrogenase: JQS43_19365; long-chain-acyl-CoA dehydrogenase: JQS43_25145.
10. 2-trans-Dodecenoyl-CoA <=> (S)-3-Hydroxydodecanoyl-CoA. (S)-3-Hydroxydodecanoyl-CoA <=> 2-trans-Dodecenoyl-CoA + H2O (R04170, EC 4.2.1.17). Catalysed by enoyl-CoA hydratase: JQS43_06445, JQS43_09110.
11. (S)-3-Hydroxydodecanoyl-CoA <=> 3-Oxododecanoyl-CoA. Reaction R04741.
12. 3-Oxododecanoyl-CoA <=> Decanoyl-CoA + Acetyl-CoA. Decanoyl-CoA + Acetyl-CoA <=> CoA + 3-Oxododecanoyl-CoA (R04742, EC 2.3.1.16). Catalysed by acetyl-CoA acyltransferase: JQS43_07560, JQS43_25610.
13. Decanoyl-CoA => trans-Dec-2-enoyl-CoA. Decanoyl-CoA + FAD <=> trans-Dec-2-enoyl-CoA + FADH2 (R04754, EC 1.3.8.7, 1.3.8.8). Catalysed by acyl-CoA dehydrogenase: JQS43_19365; long-chain-acyl-CoA dehydrogenase: JQS43_25145.
14. trans-Dec-2-enoyl-CoA <=> (S)-Hydroxydecanoyl-CoA. (S)-Hydroxydecanoyl-CoA <=> trans-Dec-2-enoyl-CoA + H2O (R04744, EC 4.2.1.17). Catalysed by enoyl-CoA hydratase: JQS43_06445, JQS43_09110.
15. (S)-Hydroxydecanoyl-CoA <=> 3-Oxodecanoyl-CoA. Reaction R04743.
16. 3-Oxodecanoyl-CoA <=> Octanoyl-CoA + Acetyl-CoA. Octanoyl-CoA + Acetyl-CoA <=> CoA + 3-Oxodecanoyl-CoA (R03778, EC 2.3.1.16). Catalysed by acetyl-CoA acyltransferase: JQS43_07560, JQS43_25610.
17. Octanoyl-CoA => trans-Oct-2-enoyl-CoA. Octanoyl-CoA + FAD <=> trans-Oct-2-enoyl-CoA + FADH2 (R03777, EC 1.3.8.7, 1.3.8.8). Catalysed by acyl-CoA dehydrogenase: JQS43_19365; long-chain-acyl-CoA dehydrogenase: JQS43_25145.
18. trans-Oct-2-enoyl-CoA <=> (S)-3-Hydroxyoctanoyl-CoA. (S)-3-Hydroxyoctanoyl-CoA <=> trans-Oct-2-enoyl-CoA + H2O (R04746, EC 4.2.1.17). Catalysed by enoyl-CoA hydratase: JQS43_06445, JQS43_09110.
19. (S)-3-Hydroxyoctanoyl-CoA <=> 3-Oxooctanoyl-CoA. Reaction R04745.
20. 3-Oxooctanoyl-CoA <=> Hexanoyl-CoA + Acetyl-CoA. Hexanoyl-CoA + Acetyl-CoA <=> CoA + 3-Oxooctanoyl-CoA (R04747, EC 2.3.1.16). Catalysed by acetyl-CoA acyltransferase: JQS43_07560, JQS43_25610.
21. Hexanoyl-CoA => trans-Hex-2-enoyl-CoA. Hexanoyl-CoA + FAD <=> trans-Hex-2-enoyl-CoA + FADH2 (R04751, EC 1.3.8.7, 1.3.8.8). Catalysed by acyl-CoA dehydrogenase: JQS43_19365; long-chain-acyl-CoA dehydrogenase: JQS43_25145.
22. trans-Hex-2-enoyl-CoA <=> (S)-Hydroxyhexanoyl-CoA. (S)-Hydroxyhexanoyl-CoA <=> trans-Hex-2-enoyl-CoA + H2O (R04749, EC 4.2.1.17). Catalysed by enoyl-CoA hydratase: JQS43_06445, JQS43_09110.
23. (S)-Hydroxyhexanoyl-CoA <=> 3-Oxohexanoyl-CoA. Reaction R04748.
24. 3-Oxohexanoyl-CoA <=> Butanoyl-CoA + Acetyl-CoA. Acetyl-CoA + Butanoyl-CoA <=> CoA + 3-Oxohexanoyl-CoA (R01177, EC 2.3.1.16, 2.3.1.9). Catalysed by acetyl-CoA C-acetyltransferase: JQS43_06160, JQS43_21705; acetyl-CoA acyltransferase: JQS43_07560, JQS43_25610.
25. Butanoyl-CoA <=> Crotonoyl-CoA. Butanoyl-CoA + FAD <=> FADH2 + Crotonoyl-CoA (R01175, EC 1.3.8.7). Catalysed by acyl-CoA dehydrogenase: JQS43_19365.
26. Crotonoyl-CoA <=> (S)-3-Hydroxybutanoyl-CoA. (S)-3-Hydroxybutanoyl-CoA <=> Crotonoyl-CoA + H2O (R03026, EC 4.2.1.17). Catalysed by enoyl-CoA hydratase: JQS43_06445, JQS43_09110.
27. (S)-3-Hydroxybutanoyl-CoA <=> Acetoacetyl-CoA. Reaction R01975.
28. Acetoacetyl-CoA <=> Acetyl-CoA. 2 Acetyl-CoA <=> CoA + Acetoacetyl-CoA (R00238, EC 2.3.1.16, 2.3.1.9). Catalysed by acetyl-CoA C-acetyltransferase: JQS43_06160, JQS43_21705; acetyl-CoA acyltransferase: JQS43_07560, JQS43_25610.

## Further reactions
  Acetoacetyl-[acp] => (3R)-3-Hydroxybutanoyl-[acyl-carrier protein]. (3R)-3-Hydroxybutanoyl-[acyl-carrier protein] + NADP+ <=> Acetoacetyl-[acp] + NADPH + H+ (R04533, EC 1.1.1.100). Catalysed by 3-oxoacyl-[acyl-carrier protein] reductase: JQS43_07730, JQS43_09500, JQS43_11135, fabG (JQS43_13610), JQS43_17035, JQS43_21490, JQS43_24930, JQS43_25150.
  Butyryl-[acp] + Malonyl-[acyl-carrier protein] => 3-Oxohexanoyl-[acp]. Butyryl-[acp] + Malonyl-[acyl-carrier protein] <=> 3-Oxohexanoyl-[acp] + CO2 + Acyl-carrier protein (R04952, EC 2.3.1.179). Catalysed by 3-oxoacyl-[acyl-carrier-protein] synthase II: JQS43_11155, JQS43_17065, JQS43_19225.
  3-Oxohexanoyl-[acp] => (3R)-3-Hydroxyhexanoyl-[acyl-carrier protein]. (3R)-3-Hydroxyhexanoyl-[acyl-carrier protein] + NADP+ <=> 3-Oxohexanoyl-[acp] + NADPH + H+ (R04953, EC 1.1.1.100). Catalysed by 3-oxoacyl-[acyl-carrier protein] reductase: JQS43_07730, JQS43_09500, JQS43_11135, fabG, JQS43_17035, JQS43_21490, JQS43_24930, JQS43_25150.
  Hexanoyl-[acp] + Malonyl-[acyl-carrier protein] => 3-Oxooctanoyl-[acp]. Hexanoyl-[acp] + Malonyl-[acyl-carrier protein] <=> 3-Oxooctanoyl-[acp] + CO2 + Acyl-carrier protein (R04957, EC 2.3.1.179). Catalysed by 3-oxoacyl-[acyl-carrier-protein] synthase II: JQS43_11155, JQS43_17065, JQS43_19225.
  3-Oxooctanoyl-[acp] => (3R)-3-Hydroxyoctanoyl-[acyl-carrier protein]. (3R)-3-Hydroxyoctanoyl-[acyl-carrier protein] + NADP+ <=> 3-Oxooctanoyl-[acp] + NADPH + H+ (R04536, EC 1.1.1.100). Catalysed by 3-oxoacyl-[acyl-carrier protein] reductase: JQS43_07730, JQS43_09500, JQS43_11135, fabG, JQS43_17035, JQS43_21490, JQS43_24930, JQS43_25150.
  Octanoyl-[acp] + Malonyl-[acyl-carrier protein] => 3-Oxodecanoyl-[acp]. Octanoyl-[acp] + Malonyl-[acyl-carrier protein] <=> 3-Oxodecanoyl-[acp] + CO2 + Acyl-carrier protein (R04960, EC 2.3.1.179). Catalysed by 3-oxoacyl-[acyl-carrier-protein] synthase II: JQS43_11155, JQS43_17065, JQS43_19225.
  3-Oxodecanoyl-[acp] => (3R)-3-Hydroxydecanoyl-[acyl-carrier protein]. (3R)-3-Hydroxydecanoyl-[acyl-carrier protein] + NADP+ <=> 3-Oxodecanoyl-[acp] + NADPH (R04534, EC 1.1.1.100). Catalysed by 3-oxoacyl-[acyl-carrier protein] reductase: JQS43_07730, JQS43_09500, JQS43_11135, fabG, JQS43_17035, JQS43_21490, JQS43_24930, JQS43_25150.
  Decanoyl-[acp] + Malonyl-[acyl-carrier protein] => 3-Oxododecanoyl-[acp]. Decanoyl-[acp] + Malonyl-[acyl-carrier protein] <=> 3-Oxododecanoyl-[acp] + CO2 + Acyl-carrier protein (R04963, EC 2.3.1.179). Catalysed by 3-oxoacyl-[acyl-carrier-protein] synthase II: JQS43_11155, JQS43_17065, JQS43_19225.
  3-Oxododecanoyl-[acp] => (3R)-3-Hydroxydodecanoyl-[acyl-carrier protein]. (3R)-3-Hydroxydodecanoyl-[acyl-carrier protein] + NADP+ <=> 3-Oxododecanoyl-[acp] + NADPH + H+ (R04964, EC 1.1.1.100). Catalysed by 3-oxoacyl-[acyl-carrier protein] reductase: JQS43_07730, JQS43_09500, JQS43_11135, fabG, JQS43_17035, JQS43_21490, JQS43_24930, JQS43_25150.
  Dodecanoyl-[acyl-carrier protein] + Malonyl-[acyl-carrier protein] => 3-Oxotetradecanoyl-[acp]. Dodecanoyl-[acyl-carrier protein] + Malonyl-[acyl-carrier protein] <=> 3-Oxotetradecanoyl-[acp] + CO2 + Acyl-carrier protein (R04726, EC 2.3.1.179). Catalysed by 3-oxoacyl-[acyl-carrier-protein] synthase II: JQS43_11155, JQS43_17065, JQS43_19225.
  3-Oxotetradecanoyl-[acp] => (3R)-3-Hydroxytetradecanoyl-[acyl-carrier protein]. (3R)-3-Hydroxytetradecanoyl-[acyl-carrier protein] + NADP+ <=> 3-Oxotetradecanoyl-[acp] + NADPH + H+ (R04566, EC 1.1.1.100). Catalysed by 3-oxoacyl-[acyl-carrier protein] reductase: JQS43_07730, JQS43_09500, JQS43_11135, fabG, JQS43_17035, JQS43_21490, JQS43_24930, JQS43_25150.
  Tetradecanoyl-[acp] + Malonyl-[acyl-carrier protein] => 3-Oxohexadecanoyl-[acp]. Tetradecanoyl-[acp] + Malonyl-[acyl-carrier protein] <=> 3-Oxohexadecanoyl-[acp] + CO2 + Acyl-carrier protein (R04968, EC 2.3.1.179). Catalysed by 3-oxoacyl-[acyl-carrier-protein] synthase II: JQS43_11155, JQS43_17065, JQS43_19225.
  3-Oxohexadecanoyl-[acp] => (3R)-3-Hydroxypalmitoyl-[acyl-carrier protein]. (3R)-3-Hydroxypalmitoyl-[acyl-carrier protein] + NADP+ <=> 3-Oxohexadecanoyl-[acp] + NADPH + H+ (R04543, EC 1.1.1.100). Catalysed by 3-oxoacyl-[acyl-carrier protein] reductase: JQS43_07730, JQS43_09500, JQS43_11135, fabG, JQS43_17035, JQS43_21490, JQS43_24930, JQS43_25150.
  Hexadecanoic acid => Palmitoyl-CoA. ATP + Hexadecanoic acid + CoA <=> AMP + Palmitoyl-CoA + Diphosphate (R01280, EC 6.2.1.3). Catalysed by long-chain-fatty-acid---CoA ligase: JQS43_08850, JQS43_16050, JQS43_19345.
  Hexadecanoyl-[acp] => 3-Oxostearoyl-[acp]. Hexadecanoyl-[acp] + Malonyl-[acyl-carrier protein] <=> 3-Oxostearoyl-[acp] + Acyl-carrier protein + CO2 (R07762, EC 2.3.1.179). Catalysed by 3-oxoacyl-[acyl-carrier-protein] synthase II: JQS43_11155, JQS43_17065, JQS43_19225.
  3-Oxostearoyl-[acp] => (3R)-3-Hydroxyoctadecanoyl-[acyl-carrier protein]. 3-Oxostearoyl-[acp] + NADPH + H+ <=> (3R)-3-Hydroxyoctadecanoyl-[acyl-carrier protein] + NADP+ (R07763, EC 1.1.1.100). Catalysed by 3-oxoacyl-[acyl-carrier protein] reductase: JQS43_07730, JQS43_09500, JQS43_11135, fabG, JQS43_17035, JQS43_21490, JQS43_24930, JQS43_25150.
  Links Octadecanoyl-[acyl-carrier protein] and Oleoyl-[acyl-carrier protein]. Octadecanoyl-[acyl-carrier protein] + 2 Reduced ferredoxin + Oxygen + 2 H+ <=> Oleoyl-[acyl-carrier protein] + 2 Oxidized ferredoxin + 2 H2O (R03370, EC 1.14.19.2). Catalysed by acyl-[acyl-carrier protein] desaturase: JQS43_21140.
  Links Stearoyl-CoA and Oleoyl-CoA. Stearoyl-CoA + 2 Ferrocytochrome b5 + Oxygen + 2 H+ <=> Oleoyl-CoA + 2 Ferricytochrome b5 + 2 H2O (R02222, EC 1.14.19.1). Catalysed by stearoyl-CoA desaturase (Delta-9 desaturase): JQS43_03555.

## Modules complete in this genome
  beta-Oxidation, acyl-CoA synthesis (M00086)
  Fatty acid biosynthesis, initiation (M00082)
